One subsystem of Lactobacillus plantarum strain E2C2 (Tjmoutinho/Lactobacillus), a genome-scale metabolic model of Lactiplantibacillus plantarum: 21 reactions and 30 genes.
The model file names no subsystems; reactions are grouped by the subsystem or pathway that their identifiers have in BiGG, VMH, KEGG or MetaCyc, so a group may be only a fragment of its pathway.

1. ATP:L-aspartate 4-phosphotransferase, EC 2.7.2.4
   ATP + L-Aspartate ⇌ ADP + 4-Phospho-L-aspartate  (cytosol)
   Genes: (1590_._193_._peg_._3378 or 1590_._193_._peg_._610) or 1590_._193_._peg_._579

2. L-Aspartate-4-semialdehyde:NADP+ oxidoreductase (phosphorylating), EC 1.2.1.11
   NADPH + H+ + 4-Phospho-L-aspartate → NADP + Phosphate + L-Aspartate4-semialdehyde  (cytosol)
   Genes: 1590_._193_._peg_._2852 or 1590_._193_._peg_._2852

3. L-Homoserine:NAD+ oxidoreductase, EC 1.1.1.3
   NAD + L-Homoserine ⇌ NADH + H+ + L-Aspartate4-semialdehyde  (cytosol)
   Genes: (1590_._193_._peg_._2867 or 1590_._193_._peg_._928) or (1590_._193_._peg_._2867 or 1590_._193_._peg_._928)

4. L-Homoserine:NADP+ oxidoreductase, EC 1.1.1.3
   NADP + L-Homoserine ⇌ NADPH + H+ + L-Aspartate4-semialdehyde  (cytosol)
   Genes: (1590_._193_._peg_._2867 or 1590_._193_._peg_._928) or (1590_._193_._peg_._2867 or 1590_._193_._peg_._928)

5. ATP:(R)-glycerate 3-phosphotransferase, EC 2.7.1.31
   ATP + Glycerate ⇌ ADP + H+ + 3-Phosphoglycerate  (cytosol)
   Genes: 1590_._193_._peg_._1980

6. 3-Phospho-D-glycerate:NAD+ 2-oxidoreductase, EC 1.1.1.95
   NAD + 3-Phosphoglycerate ⇌ NADH + H+ + 3-Phosphonooxypyruvate  (cytosol)
   Genes: 1590_._193_._peg_._2675 or 1590_._193_._peg_._299 or 1590_._193_._peg_._3385

7. 3-Phosphoserine:2-oxoglutarate aminotransferase, EC 2.6.1.52
   2-Oxoglutarate + phosphoserine ⇌ L-Glutamate + 3-Phosphonooxypyruvate  (cytosol)
   Genes: 1590_._193_._peg_._300

8. D-Glycerate:NADP+ 2-oxidoreductase, EC 1.1.1.79, 1.1.1.81
   NADP + Glycerate ⇌ NADPH + H+ + Hydroxypyruvate  (cytosol)
   Genes: 1590_._193_._peg_._804 or 1590_._193_._peg_._804

9. D-Glycerate:NAD+ 2-oxidoreductase, EC 1.1.1.26, 1.1.1.29, 1.1.1.81
   NAD + Glycerate ⇌ NADH + H+ + Hydroxypyruvate  (cytosol)
   Genes: 1590_._193_._peg_._804 or 1590_._193_._peg_._804 or 1590_._193_._peg_._804

10. ATP:L-homoserine O-phosphotransferase, EC 2.7.1.39
   ATP + L-Homoserine ⇌ ADP + H+ + O-Phospho-L-homoserine  (cytosol)
   Genes: 1590_._193_._peg_._929

11. O-phospho-L-homoserine phosphate-lyase (adding water;L-threonine-forming), EC 4.2.3.1, 4.2.99.2
   H2O + O-Phospho-L-homoserine → Phosphate + L-Threonine  (cytosol)
   Genes: 1590_._193_._peg_._2703

12. L-Arginine:glycine amidinotransferase, EC 2.1.4.1
   Glycine + L-Arginine ⇌ Ornithine + Glycocyamine  (cytosol)
   Genes: 1590_._193_._peg_._4 or 1590_._193_._peg_._65

13. rxn12191, EC 1.1.1.-, 1.1.1.1
   NADP + Choline ⇌ NADPH + H+ + Betaine aldehyde  (cytosol)
   Genes: 1590_._193_._peg_._103 or 1590_._193_._peg_._1332 or 1590_._193_._peg_._1606 or 1590_._193_._peg_._1751 or 1590_._193_._peg_._420

14. choline dehydrogenase, EC 1.1.1.1
   NAD + Choline ⇌ NADH + H+ + Betaine aldehyde  (cytosol)
   Genes: 1590_._193_._peg_._103 or 1590_._193_._peg_._1332 or 1590_._193_._peg_._1606 or 1590_._193_._peg_._1751 or 1590_._193_._peg_._420

15. L-cystathionine cysteine-lyase (deaminating; 2-oxobutanoate-forming), EC 4.4.1.1
   H2O + Cystathionine → NH3 + L-Cysteine + 2-Oxobutyrate  (cytosol)
   Genes: 1590_._193_._peg_._352

16. L-serine hydro-lyase (adding hydrogen sulfide, L-cysteine-forming), EC 4.2.1.22
   L-Serine + H+ + H2S ⇌ H2O + L-Cysteine  (cytosol)
   Genes: 1590_._193_._peg_._353

17. D-serine ammonia-lyase, EC 4.3.1.18
   D-Serine → NH3 + Pyruvate  (cytosol)
   Genes: 1590_._193_._peg_._2687

18. L-serine ammonia-lyase, EC 4.2.1.13, 4.3.1.17, 4.3.1.19
   L-Serine → NH3 + Pyruvate  (cytosol)
   Genes: 1590_._193_._peg_._553 and 1590_._193_._peg_._554

19. 5,10-Methylenetetrahydrofolate:glycine hydroxymethyltransferase, EC 2.1.2.1
   H2O + Glycine + 5-10-Methylenetetrahydrofolate ⇌ L-Serine + Tetrahydrofolate  (cytosol)
   Genes: 1590_._193_._peg_._674

20. L-serine hydro-lyase [adding 1-C-(indol-3-yl)glycerol 3-phosphate; L-tryptophan and glyceraldehyde-3-phosphate-forming], EC 4.2.1.20
   L-Serine + Indoleglycerol phosphate → H2O + L-Tryptophan + Glyceraldehyde3-phosphate  (cytosol)
   Genes: 1590_._193_._peg_._1327 and 1590_._193_._peg_._1328

21. S-aminomethyldihydrolipoylprotein:(6S)-tetrahydrofolate aminomethyltransferase (ammonia-forming), EC 2.1.2.10
   Tetrahydrofolate + S-Aminomethyldihydrolipoylprotein → NH3 + 5-10-Methylenetetrahydrofolate + Dihydrolipolprotein  (cytosol)
   Genes: 1590_._193_._peg_._2738

Subsystem: Glycine, serine and threonine metabolism